A KEGG organism pathway
Organism: Cedecea davisae (Prokaryotes > Bacteria > Enterobacteria > Cedecea)
The steps and any description are KEGG's general ones. This genome's genes are matched to them by orthology.
Only part of this genome's gene assignments is listed here.

[Reaction sequence 1]
1) UMP <=> UDP. ATP + UMP <=> ADP + UDP (R00158, EC 2.7.4.22). Catalysed by uridylate kinase: pyrH (ACG1VR_18955).
2) UDP <=> UTP. ATP + UDP <=> ADP + UTP (R00156, EC 2.7.4.6). Catalysed by nucleoside-diphosphate kinase: ndk (ACG1VR_05350).
3) UTP => CTP. ATP + UTP + Ammonia <=> ADP + Orthophosphate + CTP (R00571, EC 6.3.4.2). Catalysed by CTP synthase: pyrG (ACG1VR_03925). Alternatively: ATP + UTP + L-Glutamine + H2O <=> ADP + Orthophosphate + CTP + L-Glutamate (R00573, EC 6.3.4.2). Catalysed by CTP synthase: pyrG.
4) CTP <=> CDP. ATP + CDP <=> ADP + CTP (R00570, EC 2.7.4.6). Catalysed by nucleoside-diphosphate kinase: ndk.

[Reaction sequence 2 (genes listed for only part of it)]
1) IMP => N6-(1,2-Dicarboxyethyl)-AMP. Reaction R01135.
2) N6-(1,2-Dicarboxyethyl)-AMP => AMP. N6-(1,2-Dicarboxyethyl)-AMP <=> Fumarate + AMP (R01083, EC 4.3.2.2). Catalysed by adenylosuccinate lyase: purB (ACG1VR_14335).
3) AMP <=> ADP. Reaction R00127 or R00333.
4) ADP <=> ATP. ATP + NDP <=> ADP + Nucleoside triphosphate (R00331, EC 2.7.4.6). Catalysed by nucleoside-diphosphate kinase: ndk.

[Reaction sequence 3 (genes listed for only part of it)]
1) ADP => dADP. Reaction R02017.
2) dADP <=> dATP. ATP + dADP <=> ADP + dATP (R01137, EC 2.7.4.6). Catalysed by nucleoside-diphosphate kinase: ndk.
3) New starting compound: GDP => dGDP. Reaction R02019.
4) dGDP <=> dGTP. ATP + dGDP <=> ADP + dGTP (R01857, EC 2.7.4.6). Catalysed by nucleoside-diphosphate kinase: ndk.
5) New starting compound: CDP => dCDP. Reaction R02024.
6) dCDP <=> dCTP. ATP + dCDP <=> ADP + dCTP (R02326, EC 2.7.4.6). Catalysed by nucleoside-diphosphate kinase: ndk.
7) New starting compound: UDP <=> dUDP. Reaction R02018.
8) dUDP <=> dUTP. ATP + dUDP <=> ADP + dUTP (R02331, EC 2.7.4.6). Catalysed by nucleoside-diphosphate kinase: ndk.

[Reaction sequence 4 (genes listed for only part of it)]
1) UDP <=> dUDP. Reaction R02018.
2) dUDP <=> dUTP. Reaction R02331 (ndk), as in step 8 of reaction sequence 3.
3) dUTP => dUMP. dUTP + H2O <=> dUMP + Diphosphate (R02100, EC 3.6.1.23). Catalysed by dUTP diphosphatase: dut (ACG1VR_22690).
4) dUMP => dTMP. Reaction R02101 or R06613.
5) dTMP => dTDP. ATP + dTMP <=> ADP + dTDP (R02094, EC 2.7.4.9). Catalysed by dTMP kinase: tmk (ACG1VR_14550).
6) dTDP <=> dTTP. ATP + dTDP <=> ADP + dTTP (R02093, EC 2.7.4.6). Catalysed by nucleoside-diphosphate kinase: ndk.

[Reaction sequence 5 (genes listed for only part of it)]
1) AMP => IMP. Reaction R00181.
2) IMP => Inosine. IMP + H2O <=> Inosine + Orthophosphate (R01126, EC 3.1.3.5). Catalysed by 5'/3'-nucleotidase: surE (ACG1VR_04010).
3) From the substrate of step 1: AMP => Adenosine. AMP + H2O <=> Adenosine + Orthophosphate (R00183, EC 3.1.3.5). Catalysed by 5'/3'-nucleotidase: surE.
4) Adenosine => Inosine. Adenosine + H2O <=> Inosine + Ammonia (R01560, EC 3.5.4.4). Catalysed by adenosine deaminase: add (ACG1VR_13230).
5) Inosine <=> Hypoxanthine. Inosine + Orthophosphate <=> Hypoxanthine + alpha-D-Ribose 1-phosphate (R01863, EC 2.4.2.1). Catalysed by purine-nucleoside phosphorylase: deoD (ACG1VR_19785).
6) Hypoxanthine => Xanthine. Reaction R01768 or R01769.
7) Xanthine => Urate. Reaction R02103 or R02107.

[Reaction sequence 6 (genes listed for only part of it)]
1) IMP => Xanthosine 5'-phosphate. Reaction R01130.
2) Xanthosine 5'-phosphate => GMP. ATP + Xanthosine 5'-phosphate + Ammonia <=> AMP + Diphosphate + GMP (R01230, EC 6.3.5.2). Catalysed by GMP synthase (glutamine-hydrolysing): guaA (ACG1VR_05420). Alternatively: ATP + Xanthosine 5'-phosphate + L-Glutamine + H2O <=> AMP + Diphosphate + GMP + L-Glutamate (R01231, EC 6.3.5.2). Catalysed by GMP synthase (glutamine-hydrolysing): guaA.
3) GMP <=> GDP. Reaction R00332.
4) GDP <=> GTP. ATP + GDP <=> ADP + GTP (R00330, EC 2.7.4.6). Catalysed by nucleoside-diphosphate kinase: ndk.

[Reaction sequence 7 (genes listed for only part of it)]
1) GMP => Guanosine. GMP + H2O <=> Guanosine + Orthophosphate (R01227, EC 3.1.3.5). Catalysed by 5'/3'-nucleotidase: surE.
2) Guanosine <=> Guanine. Guanosine + Orthophosphate <=> Guanine + alpha-D-Ribose 1-phosphate (R02147, EC 2.4.2.1). Catalysed by purine-nucleoside phosphorylase: deoD.
3) Guanine => Xanthine. Reaction R01676.
4) Xanthine => Urate. Reaction R02103 or R02107.

[Further reactions]
* Adenine <=> AMP. AMP + Diphosphate <=> Adenine + 5-Phospho-alpha-D-ribose 1-diphosphate (R00190, EC 2.4.2.7). Catalysed by adenine phosphoribosyltransferase: apt (ACG1VR_05775).
* dGMP => Deoxyguanosine. dGMP + H2O <=> Deoxyguanosine + Orthophosphate (R01968, EC 3.1.3.5, 3.1.3.89). Catalysed by 5'/3'-nucleotidase: surE; 5'-deoxynucleotidase: yfbR (ACG1VR_06855).
* Deoxyguanosine <=> Guanine. Deoxyguanosine + Orthophosphate <=> Guanine + 2-Deoxy-D-ribose 1-phosphate (R01969, EC 2.4.2.1). Catalysed by purine-nucleoside phosphorylase: deoD.
* Guanine => GMP. GMP + Diphosphate <=> Guanine + 5-Phospho-alpha-D-ribose 1-diphosphate (R01229, EC 2.4.2.22). Catalysed by xanthine phosphoribosyltransferase: gpt (ACG1VR_18620).
* Uracil => UMP. UMP + Diphosphate <=> Uracil + 5-Phospho-alpha-D-ribose 1-diphosphate (R00966, EC 2.4.2.9). Catalysed by uracil phosphoribosyltransferase: upp (ACG1VR_05565).
* UMP => Uridine. UMP + H2O <=> Uridine + Orthophosphate (R00963, EC 3.1.3.5, 3.1.3.-). Catalysed by 5'/3'-nucleotidase: surE; pyrimidine 5'-nucleotidase: yjjG (ACG1VR_19835).
* Uridine => UMP. ATP + Uridine <=> ADP + UMP (R00964, EC 2.7.1.48). Catalysed by uridine kinase: udk (ACG1VR_07685).
* Uridine => UMP. GTP + Uridine <=> GDP + UMP (R00968, EC 2.7.1.48). Catalysed by uridine kinase: udk.
* Uridine <=> Uracil. Uridine + Orthophosphate <=> Uracil + alpha-D-Ribose 1-phosphate (R01876, EC 2.4.2.3). Catalysed by uridine phosphorylase: udp (ACG1VR_21975).
* CMP => Cytidine. CMP + H2O <=> Cytidine + Orthophosphate (R00511, EC 3.1.3.5, 3.1.3.-). Catalysed by 5'/3'-nucleotidase: surE; pyrimidine 5'-nucleotidase: yjjG.
* Cytidine => CMP. ATP + Cytidine <=> ADP + CMP (R00513, EC 2.7.1.48). Catalysed by uridine kinase: udk.
* CMP <=> CDP. ATP + CMP <=> ADP + CDP (R00512, EC 2.7.4.25). Catalysed by CMP/dCMP kinase: cmk (ACG1VR_15725).
* Cytidine => CMP. GTP + Cytidine <=> GDP + CMP (R00517, EC 2.7.1.48). Catalysed by uridine kinase: udk.
* dUMP => dUDP. ATP + dUMP <=> ADP + dUDP (R02098, EC 2.7.4.9). Catalysed by dTMP kinase: tmk.
* dUMP => Deoxyuridine. dUMP + H2O <=> Deoxyuridine + Orthophosphate (R02102, EC 3.1.3.5, 3.1.3.89, 3.1.3.-). Catalysed by 5'/3'-nucleotidase: surE; 5'-deoxynucleotidase: yfbR; pyrimidine 5'-nucleotidase: yjjG.
* Deoxyuridine => dUMP. ATP + Deoxyuridine <=> ADP + dUMP (R02099, EC 2.7.1.21). Catalysed by thymidine kinase: tdk (ACG1VR_10255).
* dCMP => Deoxycytidine. dCMP + H2O <=> Deoxycytidine + Orthophosphate (R01664, EC 3.1.3.5, 3.1.3.89, 3.1.3.-). Catalysed by 5'/3'-nucleotidase: surE; 5'-deoxynucleotidase: yfbR; pyrimidine 5'-nucleotidase: yjjG.
* dCMP <=> dCDP. ATP + dCMP <=> ADP + dCDP (R01665, EC 2.7.4.25). Catalysed by CMP/dCMP kinase: cmk.
* dCTP => dUTP. dCTP + H2O <=> dUTP + Ammonia (R02325, EC 3.5.4.13). Catalysed by dCTP deaminase: dcd (ACG1VR_07690).
* dTMP => Thymidine. dTMP + H2O <=> Thymidine + Orthophosphate (R01569, EC 3.1.3.5, 3.1.3.89, 3.1.3.-). Catalysed by 5'/3'-nucleotidase: surE; 5'-deoxynucleotidase: yfbR; pyrimidine 5'-nucleotidase: yjjG.
* Thymidine => dTMP. ATP + Thymidine <=> ADP + dTMP (R01567, EC 2.7.1.21). Catalysed by thymidine kinase: tdk.
* Thymidine <=> Thymine. Thymidine + Orthophosphate <=> Thymine + 2-Deoxy-D-ribose 1-phosphate (R01570, EC 2.4.2.4). Catalysed by thymidine phosphorylase: deoA (ACG1VR_19795).
* dTTP => dTMP. dTTP + H2O <=> dTMP + Diphosphate (R11323, EC 3.6.1.9). Catalysed by nucleoside triphosphate diphosphatase: mazG (ACG1VR_03920).
* Adenosine <=> Adenine. Adenosine + Orthophosphate <=> Adenine + alpha-D-Ribose 1-phosphate (R01561, EC 2.4.2.1). Catalysed by purine-nucleoside phosphorylase: deoD.
* Xanthine => Xanthosine 5'-phosphate. Xanthosine 5'-phosphate + Diphosphate <=> Xanthine + 5-Phospho-alpha-D-ribose 1-diphosphate (R02142, EC 2.4.2.22). Catalysed by xanthine phosphoribosyltransferase: gpt.
* Xanthosine 5'-phosphate => Xanthosine. Xanthosine 5'-phosphate + H2O <=> Xanthosine + Orthophosphate (R02719, EC 3.1.3.5). Catalysed by 5'/3'-nucleotidase: surE.
* Xanthosine <=> Xanthine. Xanthosine + Orthophosphate <=> Xanthine + alpha-D-Ribose 1-phosphate (R02297, EC 2.4.2.1). Catalysed by purine-nucleoside phosphorylase: deoD.
* ATP => AMP. ATP + H2O <=> AMP + Diphosphate (R00087, EC 3.6.1.9). Catalysed by nucleoside triphosphate diphosphatase: mazG.
* ATP => dATP. ATP + Formate <=> dATP + CO2 + H2O (R11634, EC 1.1.98.6). Catalysed by ribonucleoside-triphosphate reductase (formate): nrdD (ACG1VR_02340).
* GTP => GMP. GTP + H2O <=> GMP + Diphosphate (R00426, EC 3.6.1.9). Catalysed by nucleoside triphosphate diphosphatase: mazG.
* GTP => dGTP. GTP + Formate <=> dGTP + CO2 + H2O (R11633, EC 1.1.98.6). Catalysed by ribonucleoside-triphosphate reductase (formate): nrdD.
* UTP => UMP. UTP + H2O <=> UMP + Diphosphate (R00662, EC 3.6.1.9). Catalysed by nucleoside triphosphate diphosphatase: mazG.
* UTP => dUTP. UTP + Formate <=> dUTP + CO2 + H2O (R11635, EC 1.1.98.6). Catalysed by ribonucleoside-triphosphate reductase (formate): nrdD.
* CTP => CMP. CTP + H2O <=> CMP + Diphosphate (R00515, EC 3.6.1.9). Catalysed by nucleoside triphosphate diphosphatase: mazG.
* CTP => dCTP. CTP + Formate <=> dCTP + CO2 + H2O (R11636, EC 1.1.98.6). Catalysed by ribonucleoside-triphosphate reductase (formate): nrdD.
* dIDP <=> dITP. ATP + dIDP <=> ADP + dITP (R03530, EC 2.7.4.6). Catalysed by nucleoside-diphosphate kinase: ndk.
* 2'-Deoxyinosine 5'-phosphate => Deoxyinosine. 2'-Deoxyinosine 5'-phosphate + H2O <=> Deoxyinosine + Orthophosphate (R12958, EC 3.1.3.5, 3.1.3.89). Catalysed by 5'/3'-nucleotidase: surE; 5'-deoxynucleotidase: yfbR.
* Deoxyinosine <=> Hypoxanthine. Deoxyinosine + Orthophosphate <=> Hypoxanthine + 2-Deoxy-D-ribose 1-phosphate (R02748, EC 2.4.2.1). Catalysed by purine-nucleoside phosphorylase: deoD.
* IDP <=> ITP. ATP + IDP <=> ADP + ITP (R00722, EC 2.7.4.6). Catalysed by nucleoside-diphosphate kinase: ndk.
* dAMP => Deoxyadenosine. dAMP + H2O <=> Deoxyadenosine + Orthophosphate (R02088, EC 3.1.3.5, 3.1.3.89). Catalysed by 5'/3'-nucleotidase: surE; 5'-deoxynucleotidase: yfbR.
* Deoxyadenosine => Deoxyinosine. Deoxyadenosine + H2O <=> Deoxyinosine + Ammonia (R02556, EC 3.5.4.4). Catalysed by adenosine deaminase: add.
* Deoxyadenosine <=> Adenine. Deoxyadenosine + Orthophosphate <=> Adenine + 2-Deoxy-D-ribose 1-phosphate (R02557, EC 2.4.2.1). Catalysed by purine-nucleoside phosphorylase: deoD.

The pathway described above: Nucleotide metabolism - Cedecea davisae
KEGG pathway cdav01232
Class: Pathway map

[Modules complete in this genome]
* Adenine ribonucleotide biosynthesis, IMP => ADP,ATP (M00049)
* Pyrimidine ribonucleotide biosynthesis, UMP => UDP/UTP,CDP/CTP (M00052)
